A KEGG organism pathway
Organism: Neorickettsia helminthoeca (Prokaryotes > Bacteria > Alphaproteobacteria > Neorickettsia)
The steps and any description are KEGG's general ones. This genome's genes are matched to them by orthology.
Only part of this genome's gene assignments is listed here.

## Reaction sequence 1
1. Acetyl-[acyl-carrier protein] + Malonyl-[acyl-carrier protein] => Acetoacetyl-[acp]. Acetyl-[acyl-carrier protein] + Malonyl-[acyl-carrier protein] <=> Acetoacetyl-[acp] + CO2 + Acyl-carrier protein (R04355, EC 2.3.1.179). Catalysed by 3-oxoacyl-[acyl-carrier-protein] synthase II: fabF (NHE_0424).
2. Acetoacetyl-[acp] => (3R)-3-Hydroxybutanoyl-[acyl-carrier protein]. (3R)-3-Hydroxybutanoyl-[acyl-carrier protein] + NADP+ <=> Acetoacetyl-[acp] + NADPH + H+ (R04533, EC 1.1.1.100). Catalysed by 3-oxoacyl-[acyl-carrier protein] reductase: fabG (NHE_0629).
3. (3R)-3-Hydroxybutanoyl-[acyl-carrier protein] => But-2-enoyl-[acyl-carrier protein]. (3R)-3-Hydroxybutanoyl-[acyl-carrier protein] <=> But-2-enoyl-[acyl-carrier protein] + H2O (R04428, EC 4.2.1.59). Catalysed by 3-hydroxyacyl-[acyl-carrier-protein] dehydratase: fabZ (NHE_0626).
4. But-2-enoyl-[acyl-carrier protein] => Butyryl-[acp]. Butyryl-[acp] + NAD+ <=> But-2-enoyl-[acyl-carrier protein] + NADH + H+ (R04429, EC 1.3.1.9). Catalysed by enoyl-[acyl-carrier protein] reductase I: fabI (NHE_0045); enoyl-[acyl-carrier protein] reductase II: NHE_0523. Alternatively: Butyryl-[acp] + NADP+ <=> But-2-enoyl-[acyl-carrier protein] + NADPH + H+ (R04430, EC 1.3.1.10). Catalysed by enoyl-[acyl-carrier protein] reductase I: fabI.
5. Butyryl-[acp] + Malonyl-[acyl-carrier protein] => 3-Oxohexanoyl-[acp]. Butyryl-[acp] + Malonyl-[acyl-carrier protein] <=> 3-Oxohexanoyl-[acp] + CO2 + Acyl-carrier protein (R04952, EC 2.3.1.179). Catalysed by 3-oxoacyl-[acyl-carrier-protein] synthase II: fabF.
6. 3-Oxohexanoyl-[acp] => (3R)-3-Hydroxyhexanoyl-[acyl-carrier protein]. (3R)-3-Hydroxyhexanoyl-[acyl-carrier protein] + NADP+ <=> 3-Oxohexanoyl-[acp] + NADPH + H+ (R04953, EC 1.1.1.100). Catalysed by 3-oxoacyl-[acyl-carrier protein] reductase: fabG.
7. (3R)-3-Hydroxyhexanoyl-[acyl-carrier protein] => trans-Hex-2-enoyl-[acp]. (3R)-3-Hydroxyhexanoyl-[acyl-carrier protein] <=> trans-Hex-2-enoyl-[acp] + H2O (R04954, EC 4.2.1.59). Catalysed by 3-hydroxyacyl-[acyl-carrier-protein] dehydratase: fabZ.
8. trans-Hex-2-enoyl-[acp] => Hexanoyl-[acp]. Hexanoyl-[acp] + NAD+ <=> trans-Hex-2-enoyl-[acp] + NADH + H+ (R04955, EC 1.3.1.9). Catalysed by enoyl-[acyl-carrier protein] reductase I: fabI; enoyl-[acyl-carrier protein] reductase II: NHE_0523. Alternatively: Hexanoyl-[acp] + NADP+ <=> trans-Hex-2-enoyl-[acp] + NADPH + H+ (R04956, EC 1.3.1.10). Catalysed by enoyl-[acyl-carrier protein] reductase I: fabI.
9. Hexanoyl-[acp] + Malonyl-[acyl-carrier protein] => 3-Oxooctanoyl-[acp]. Hexanoyl-[acp] + Malonyl-[acyl-carrier protein] <=> 3-Oxooctanoyl-[acp] + CO2 + Acyl-carrier protein (R04957, EC 2.3.1.179). Catalysed by 3-oxoacyl-[acyl-carrier-protein] synthase II: fabF.
10. 3-Oxooctanoyl-[acp] => (3R)-3-Hydroxyoctanoyl-[acyl-carrier protein]. (3R)-3-Hydroxyoctanoyl-[acyl-carrier protein] + NADP+ <=> 3-Oxooctanoyl-[acp] + NADPH + H+ (R04536, EC 1.1.1.100). Catalysed by 3-oxoacyl-[acyl-carrier protein] reductase: fabG.
11. (3R)-3-Hydroxyoctanoyl-[acyl-carrier protein] => trans-Oct-2-enoyl-[acp]. (3R)-3-Hydroxyoctanoyl-[acyl-carrier protein] <=> trans-Oct-2-enoyl-[acp] + H2O (R04537, EC 4.2.1.59). Catalysed by 3-hydroxyacyl-[acyl-carrier-protein] dehydratase: fabZ.
12. trans-Oct-2-enoyl-[acp] => Octanoyl-[acp]. Octanoyl-[acp] + NAD+ <=> trans-Oct-2-enoyl-[acp] + NADH + H+ (R04958, EC 1.3.1.9). Catalysed by enoyl-[acyl-carrier protein] reductase I: fabI; enoyl-[acyl-carrier protein] reductase II: NHE_0523. Alternatively: Octanoyl-[acp] + NADP+ <=> trans-Oct-2-enoyl-[acp] + NADPH + H+ (R04959, EC 1.3.1.10). Catalysed by enoyl-[acyl-carrier protein] reductase I: fabI.
13. Octanoyl-[acp] + Malonyl-[acyl-carrier protein] => 3-Oxodecanoyl-[acp]. Octanoyl-[acp] + Malonyl-[acyl-carrier protein] <=> 3-Oxodecanoyl-[acp] + CO2 + Acyl-carrier protein (R04960, EC 2.3.1.179). Catalysed by 3-oxoacyl-[acyl-carrier-protein] synthase II: fabF.
14. 3-Oxodecanoyl-[acp] => (3R)-3-Hydroxydecanoyl-[acyl-carrier protein]. (3R)-3-Hydroxydecanoyl-[acyl-carrier protein] + NADP+ <=> 3-Oxodecanoyl-[acp] + NADPH (R04534, EC 1.1.1.100). Catalysed by 3-oxoacyl-[acyl-carrier protein] reductase: fabG.
15. (3R)-3-Hydroxydecanoyl-[acyl-carrier protein] => trans-Dec-2-enoyl-[acp]. (3R)-3-Hydroxydecanoyl-[acyl-carrier protein] <=> trans-Dec-2-enoyl-[acp] + H2O (R04535, EC 4.2.1.59). Catalysed by 3-hydroxyacyl-[acyl-carrier-protein] dehydratase: fabZ.
16. trans-Dec-2-enoyl-[acp] => Decanoyl-[acp]. Decanoyl-[acp] + NAD+ <=> trans-Dec-2-enoyl-[acp] + NADH + H+ (R04961, EC 1.3.1.9). Catalysed by enoyl-[acyl-carrier protein] reductase I: fabI; enoyl-[acyl-carrier protein] reductase II: NHE_0523. Alternatively: Decanoyl-[acp] + NADP+ <=> trans-Dec-2-enoyl-[acp] + NADPH + H+ (R04962, EC 1.3.1.10). Catalysed by enoyl-[acyl-carrier protein] reductase I: fabI.
17. Decanoyl-[acp] + Malonyl-[acyl-carrier protein] => 3-Oxododecanoyl-[acp]. Decanoyl-[acp] + Malonyl-[acyl-carrier protein] <=> 3-Oxododecanoyl-[acp] + CO2 + Acyl-carrier protein (R04963, EC 2.3.1.179). Catalysed by 3-oxoacyl-[acyl-carrier-protein] synthase II: fabF.
18. 3-Oxododecanoyl-[acp] => (3R)-3-Hydroxydodecanoyl-[acyl-carrier protein]. (3R)-3-Hydroxydodecanoyl-[acyl-carrier protein] + NADP+ <=> 3-Oxododecanoyl-[acp] + NADPH + H+ (R04964, EC 1.1.1.100). Catalysed by 3-oxoacyl-[acyl-carrier protein] reductase: fabG.
19. (3R)-3-Hydroxydodecanoyl-[acyl-carrier protein] => trans-Dodec-2-enoyl-[acp]. (3R)-3-Hydroxydodecanoyl-[acyl-carrier protein] <=> trans-Dodec-2-enoyl-[acp] + H2O (R04965, EC 4.2.1.59). Catalysed by 3-hydroxyacyl-[acyl-carrier-protein] dehydratase: fabZ.
20. trans-Dodec-2-enoyl-[acp] => Dodecanoyl-[acyl-carrier protein]. Dodecanoyl-[acyl-carrier protein] + NAD+ <=> trans-Dodec-2-enoyl-[acp] + NADH + H+ (R04724, EC 1.3.1.9). Catalysed by enoyl-[acyl-carrier protein] reductase I: fabI; enoyl-[acyl-carrier protein] reductase II: NHE_0523. Alternatively: Dodecanoyl-[acyl-carrier protein] + NADP+ <=> trans-Dodec-2-enoyl-[acp] + NADPH + H+ (R04725, EC 1.3.1.10). Catalysed by enoyl-[acyl-carrier protein] reductase I: fabI.
21. Dodecanoyl-[acyl-carrier protein] + Malonyl-[acyl-carrier protein] => 3-Oxotetradecanoyl-[acp]. Dodecanoyl-[acyl-carrier protein] + Malonyl-[acyl-carrier protein] <=> 3-Oxotetradecanoyl-[acp] + CO2 + Acyl-carrier protein (R04726, EC 2.3.1.179). Catalysed by 3-oxoacyl-[acyl-carrier-protein] synthase II: fabF.
22. 3-Oxotetradecanoyl-[acp] => (3R)-3-Hydroxytetradecanoyl-[acyl-carrier protein]. (3R)-3-Hydroxytetradecanoyl-[acyl-carrier protein] + NADP+ <=> 3-Oxotetradecanoyl-[acp] + NADPH + H+ (R04566, EC 1.1.1.100). Catalysed by 3-oxoacyl-[acyl-carrier protein] reductase: fabG.
23. (3R)-3-Hydroxytetradecanoyl-[acyl-carrier protein] => trans-Tetradec-2-enoyl-[acp]. (3R)-3-Hydroxytetradecanoyl-[acyl-carrier protein] <=> trans-Tetradec-2-enoyl-[acp] + H2O (R04568, EC 4.2.1.59). Catalysed by 3-hydroxyacyl-[acyl-carrier-protein] dehydratase: fabZ.
24. trans-Tetradec-2-enoyl-[acp] => Tetradecanoyl-[acp]. Tetradecanoyl-[acp] + NAD+ <=> trans-Tetradec-2-enoyl-[acp] + NADH + H+ (R04966, EC 1.3.1.9). Catalysed by enoyl-[acyl-carrier protein] reductase I: fabI; enoyl-[acyl-carrier protein] reductase II: NHE_0523. Alternatively: Tetradecanoyl-[acp] + NADP+ <=> trans-Tetradec-2-enoyl-[acp] + NADPH + H+ (R04967, EC 1.3.1.10). Catalysed by enoyl-[acyl-carrier protein] reductase I: fabI.
25. Tetradecanoyl-[acp] + Malonyl-[acyl-carrier protein] => 3-Oxohexadecanoyl-[acp]. Tetradecanoyl-[acp] + Malonyl-[acyl-carrier protein] <=> 3-Oxohexadecanoyl-[acp] + CO2 + Acyl-carrier protein (R04968, EC 2.3.1.179). Catalysed by 3-oxoacyl-[acyl-carrier-protein] synthase II: fabF.
26. 3-Oxohexadecanoyl-[acp] => (3R)-3-Hydroxypalmitoyl-[acyl-carrier protein]. (3R)-3-Hydroxypalmitoyl-[acyl-carrier protein] + NADP+ <=> 3-Oxohexadecanoyl-[acp] + NADPH + H+ (R04543, EC 1.1.1.100). Catalysed by 3-oxoacyl-[acyl-carrier protein] reductase: fabG.
27. (3R)-3-Hydroxypalmitoyl-[acyl-carrier protein] => trans-Hexadec-2-enoyl-[acp]. (3R)-3-Hydroxypalmitoyl-[acyl-carrier protein] <=> trans-Hexadec-2-enoyl-[acp] + H2O (R04544, EC 4.2.1.59). Catalysed by 3-hydroxyacyl-[acyl-carrier-protein] dehydratase: fabZ.
28. trans-Hexadec-2-enoyl-[acp] => Hexadecanoyl-[acp]. Hexadecanoyl-[acp] + NAD+ <=> trans-Hexadec-2-enoyl-[acp] + NADH + H+ (R04969, EC 1.3.1.9). Catalysed by enoyl-[acyl-carrier protein] reductase I: fabI; enoyl-[acyl-carrier protein] reductase II: NHE_0523. Alternatively: Hexadecanoyl-[acp] + NADP+ <=> trans-Hexadec-2-enoyl-[acp] + NADPH + H+ (R04970, EC 1.3.1.10). Catalysed by enoyl-[acyl-carrier protein] reductase I: fabI.

## Reaction sequence 2 (genes listed for only part of it)
1. Acetyl-CoA => Malonyl-CoA. Reaction R00742.
2. Malonyl-CoA => Malonyl-[acyl-carrier protein]. Malonyl-CoA + Acyl-carrier protein <=> CoA + Malonyl-[acyl-carrier protein] (R01626, EC 2.3.1.39). Catalysed by [acyl-carrier-protein] S-malonyltransferase: fabD (NHE_0916).
3. From the substrate of step 1: Acetyl-CoA => Acetyl-[acyl-carrier protein]. Reaction R01624.
4. Acetyl-[acyl-carrier protein] + Malonyl-[acyl-carrier protein] => Acetoacetyl-[acp]. Reaction R04355 (fabF), as in step 1 of reaction sequence 1.
* Alternative to steps 3-4: Acetyl-CoA + Malonyl-[acyl-carrier protein] => Acetoacetyl-[acp]. Acetyl-CoA + Malonyl-[acyl-carrier protein] <=> Acetoacetyl-[acp] + CoA + CO2 (R10707, EC 2.3.1.180). Catalysed by 3-oxoacyl-[acyl-carrier-protein] synthase III: fabH (NHE_0606).

## Further reactions
* Hexadecanoyl-[acp] => 3-Oxostearoyl-[acp]. Hexadecanoyl-[acp] + Malonyl-[acyl-carrier protein] <=> 3-Oxostearoyl-[acp] + Acyl-carrier protein + CO2 (R07762, EC 2.3.1.179). Catalysed by 3-oxoacyl-[acyl-carrier-protein] synthase II: fabF.
* 3-Oxostearoyl-[acp] => (3R)-3-Hydroxyoctadecanoyl-[acyl-carrier protein]. 3-Oxostearoyl-[acp] + NADPH + H+ <=> (3R)-3-Hydroxyoctadecanoyl-[acyl-carrier protein] + NADP+ (R07763, EC 1.1.1.100). Catalysed by 3-oxoacyl-[acyl-carrier protein] reductase: fabG.
* (3R)-3-Hydroxyoctadecanoyl-[acyl-carrier protein] => (2E)-Octadecenoyl-[acp]. (3R)-3-Hydroxyoctadecanoyl-[acyl-carrier protein] <=> (2E)-Octadecenoyl-[acp] + H2O (R07764, EC 2.3.1.-, 4.2.1.-). Catalysed by 3-hydroxyacyl-[acyl-carrier-protein] dehydratase: fabZ.
* (2E)-Octadecenoyl-[acp] => Octadecanoyl-[acyl-carrier protein]. (2E)-Octadecenoyl-[acp] + NADH + H+ <=> Octadecanoyl-[acyl-carrier protein] + NAD+ (R07765, EC 1.3.1.9). Catalysed by enoyl-[acyl-carrier protein] reductase I: fabI; enoyl-[acyl-carrier protein] reductase II: NHE_0523.

This pathway is Fatty acid metabolism - Neorickettsia helminthoeca.
KEGG pathway nhm01212
Class: Pathway map

## Modules complete in this genome
* Fatty acid biosynthesis, elongation (M00083)
